Urea cycle in Acinetobacter baumannii OIFC032
Subsystem of AGORA2 Acinetobacter baumannii OIFC032, a genome-scale metabolic model of Acinetobacter baumannii OIFC032, version 2.01. It holds 7 reactions and 9 genes.

- Acetyl-CoA + L-glutamate => N-acetyl-L-glutamate(2-) + CoA + H+ in the cytosol. N-acetylglutamate synthase (EC 2.3.1.1), encoded by 903890.3.1033_1.peg or 903890.3.1998_19_1.peg or 903890.3.1998_19_1.peg or 903890.3.2820_1.peg.
- N(2)-acetyl-L-ornithine + H2O <=> Acetate + Ornithine in the cytosol. Acetylornithine deacetylase, reversible (EC 3.5.1.14, 3.5.1.16), encoded by 903890.3.222_10.peg or 903890.3.2412_10.peg or 903890.3.3385_8.peg or 903890.3.367_14.peg.
- Carbamoyl phosphate + Ornithine <=> L-citrulline + H+ + phosphate in the cytosol. ornithine carbamoyltransferase (EC 2.1.3.3), encoded by 903890.3.3438_21.peg.
- H+ + Ornithine => CO2 + Putrescine in the cytosol. Ornithine Decarboxylase (EC 4.1.1.17), no gene assigned.
- S-Adenosylmethioninamine + Putrescine => 5-Methylthioadenosine + H+ + Spermidine in the cytosol. Spermidine Synthase (EC 2.5.1.16), no gene assigned.
- 2-acetamido-5-oxopentanoate + NADP+ + phosphate <=> N-acetyl-L-gamma-glutamyl phosphate(3-) + H+ + NADPH in the cytosol. N-acetyl-g-glutamyl-phosphate reductase (EC 1.2.1.38), encoded by 903890.3.2164.peg.
- L-Glutamate 5-semialdehyde => 1-Pyrroline-5-carboxylate + H2O + H+ in the cytosol. L-Glutamate 5-Semialdehyde Dehydratase (Spontaneous), no gene assigned.

Genes: 903890.3.1033_1.peg, 903890.3.1998_19_1.peg, 903890.3.2820_1.peg, 903890.3.222_10.peg, 903890.3.2412_10.peg, 903890.3.3385_8.peg, 903890.3.367_14.peg, 903890.3.2164.peg, 903890.3.3438_21.peg